pyrimidine deoxyribonucleotide phosphorylation in Brevibacterium linens
Subsystem of Brevibacterium_linens_Metacyc (JunGeng/Microbiota-D3), a genome-scale metabolic model of Brevibacterium linens. It holds 3 reactions and 2 genes.

reaction | equation | compartment | EC | gene rule | PMID
thymidylate kinase;dTMP kinase | ATP + dTMP → ADP + dTDP | system | 2.7.4.12, 2.7.4.13, 2.7.4.9 | WP_082819542.1 | -
dTDP kinase | ATP + dTDP → ADP + dTTP | system | 2.7.4.6 | WP_039210750.1 | -
dCDP kinase | ATP + dCDP → ADP + dCTP | system | 2.7.4.6 | WP_039210750.1 | -